Coprococcus eutactus ATCC 27759 (cgj-tang/MAMBO_MCMC_run): Citric Acid Cycle
Organism: Coprococcus eutactus ATCC 27759
4 reactions and 7 genes.
The model file names no subsystems; reactions are grouped by the subsystem or pathway that their identifiers have in BiGG, VMH, KEGG or MetaCyc, so a group may be only a fragment of its pathway.

1. fumarase (FUM), EC 4.2.1.2
   Fumarate + H2O ⇌ (S)-malate(2-)  (cytosol)
   Genes: 411474.6.peg.1934 or 411474.6.peg.1935

2. isocitrate dehydrogenase (NADP) (ICDHy), EC 1.1.1.42
   Isocitrate + NADP+ → 2-Oxoglutarate + CO2 + NADPH  (cytosol)
   Genes: 411474.6.peg.543

3. Oxaloacetate synthase, reversible (OAASr), EC 2.3.3.1, 2.3.3.3, 4.1.3.7
   Citrate + CoA + H+ ⇌ Acetyl-CoA + H2O + Oxaloacetate  (cytosol)
   Genes: 411474.6.peg.1735 or 411474.6.peg.710 or 411474.6.peg.922

4. phosphoenolpyruvate carboxykinase (PPCKr), EC 4.1.1.49
   ATP + Oxaloacetate ⇌ ADP + CO2 + Phosphoenolpyruvate  (cytosol)
   Genes: 411474.6.peg.413